The Consensus Genome-Scale Metabolic Model of Yeast (SysBioChalmers/yeast-GEM): Arginine biosynthesis
Organism: Saccharomyces cerevisiae S288C
11 reactions and 9 genes.

reaction | equation | compartment | EC | gene rule | PMID
N-acteylglutamate synthase | acetyl-CoA + L-glutamate ⇌ CoA + H+ + N-acetyl-L-glutamate | mitochondrion | 2.3.1.1, 2.3.1.35 | ARG2 or ARG7 | -
acetylglutamate kinase | ATP + N-acetyl-L-glutamate → ADP + N-acetyl-L-gamma-glutamyl phosphate | mitochondrion | 1.2.1.38, 2.7.2.8 | ARG56 [ARG5,6] | -
N-acetyl-g-glutamyl-phosphate reductase | H+ + N-acetyl-L-gamma-glutamyl phosphate + NADPH → 2-acetamido-5-oxopentanoate + NADP(+) + phosphate | mitochondrion | 1.2.1.38, 2.7.2.8 | ARG56 [ARG5,6] | -
acteylornithine transaminase | 2-acetamido-5-oxopentanoate + L-glutamate → 2-oxoglutarate + N(2)-acetyl-L-ornithine | mitochondrion | 2.6.1.11 | ARG8 | -
ornithine transacetylase | L-glutamate + N(2)-acetyl-L-ornithine → N-acetyl-L-glutamate + ornithine | mitochondrion | 2.3.1.1, 2.3.1.35 | ARG7 | -
allophanate hydrolase | 3 H+ + H2O + urea-1-carboxylic acid → 2 ammonium + 2 CO2 | cytoplasm | 3.5.1.54, 6.3.4.6 | DUR12 [DUR1,2] | -
arginase | H2O + L-arginine → ornithine + urea | cytoplasm | 3.5.3.1 | CAR1 | -
ornithine carbamoyltransferase | carbamoyl phosphate + ornithine → H+ + L-citrulline + phosphate | cytoplasm | 2.1.3.3 | ARG3 | -
argininosuccinate synthase | ATP + L-aspartate + L-citrulline ⇌ (N(omega)-L-arginino)succinic acid + AMP + diphosphate + H+ | cytoplasm | 6.3.4.5 | ARG1 | 35347
argininosuccinate lyase | (N(omega)-L-arginino)succinic acid ⇌ fumarate + L-arginine | cytoplasm | 4.3.2.1 | ARG4 | -
urea carboxylase | ATP + bicarbonate + urea → ADP + H+ + phosphate + urea-1-carboxylic acid | cytoplasm | 3.5.1.54, 6.3.4.6 | DUR12 [DUR1,2] | -